Lactobacillus acidophilus La-14 (Tjmoutinho/Lactobacillus): Thiamine metabolism
Organism: Lactobacillus acidophilus
6 reactions and 5 genes.
The model file names no subsystems; reactions are grouped by the subsystem or pathway that their identifiers have in BiGG, VMH, KEGG or MetaCyc, so a group may be only a fragment of its pathway.

reaction | equation | compartment | EC | gene rule | PMID
ATP:thiamine diphosphotransferase | ATP + Thiamin <=> AMP + TPP + H+ | cytosol | 2.7.6.2 | 1314884_._3_._peg_._1259 | -
ATP:thiamin-phosphate phosphotransferase | ATP + H+ + Thiamine phosphate <=> ADP + TPP | cytosol | 2.7.4.16 | 1314884_._3_._peg_._1124 | -
Thiamin hydrolase | H2O + Thiamin => H+ + Toxopyrimidine + 4-Methyl-5--2-hydroxyethyl-thiazole | cytosol | 3.5.99.2 | 1314884_._3_._peg_._1873 | -
ATP:4-amino-5-hydroxymethyl-2-methylpyrimidine 5-phosphotransferase | ATP + Toxopyrimidine <=> ADP + H+ + 4-Amino-5-phosphomethyl-2-methylpyrimidine | cytosol | 2.7.1.49 | 1314884_._3_._peg_._1808 | -
ATP:4-amino-2-methyl-5-phosphomethylpyrimidine phosphotransferase | ATP + H+ + 4-Amino-5-phosphomethyl-2-methylpyrimidine <=> ADP + 4-Amino-2-methyl-5-diphosphomethylpyrimidine | cytosol | 2.7.4.7 | 1314884_._3_._peg_._1808 | -
1-Deoxy-D-xylulose-5-phosphate pyruvate-lyase (carboxylating) | Pyruvate + H+ + Glyceraldehyde3-phosphate => CO2 + 1-deoxy-D-xylulose5-phosphate | cytosol | 2.2.1.7 | 1314884_._3_._peg_._343 | -

Genes: 1314884_._3_._peg_._1808, 1314884_._3_._peg_._1259, 1314884_._3_._peg_._1873, 1314884_._3_._peg_._343, 1314884_._3_._peg_._1124